Organism: Mus musculus
Category: Metabolite Pathway / Metabolic

Description
A triglyceride (TG, triacylglycerol, TAG, or triacylglyceride) is an ester derived from glycerol and three fatty acids. Triglycerides are the main constituents of body fat in humans and other animals, as well as vegetable fat. They are also present in the blood to enable the bidirectional transference of adipose fat and blood glucose from the liver, and are a major component of human skin oils. (Wikipedia) De novo biosynthesis of triglycerides is also known as the phosphatidic acid pathway, and it is mainly associated with the liver and adipose tissue. All membrane-localized enzymes are coloured dark green in the image. First, dihydroxyacetone phosphate (or glycerone phosphate) from glycolysis is used by the cytosolic enzyme glycerol-3-phosphate dehydrogenase [NAD(+)] to synthesize sn-glycerol 3-phosphate. Second, the mitochondrial outer membrane enzyme glycerol-3-phosphate acyltransferase esterifies an acyl-group to the sn-1 position of sn-glycerol 3-phosphate to form 1-acyl-sn-glycerol 3-phosphate (lysophosphatidic acid or LPA). The next three steps are localized to the endoplasmic reticulum membrane. The enzyme 1-acyl-sn-glycerol-3-phosphate acyltransferase converts LPA into phosphatidic acid (1,2-diacyl-sn-glycerol 3-phosphate) by esterifying an acyl-group to the sn-2 position of the glycerol backbone. Next, magnesium-dependent phosphatidate phosphatase catalyzes the conversion of phosphatidic acid into diacylglycerol. Last, the enzyme diacylglycerol O-acyltransferase synthesizes triacylglycerol from diacylglycerol and a fatty acyl-CoA.

Proteins
Glycerol-3-phosphate dehydrogenase [NAD(+)], cytoplasmic (Gpd1, P13707)

Metabolites
Coenzyme A; DG(20:0/20:0/0:0); Dihydroxyacetone phosphate; Eicosanoyl-CoA; Glycerol 3-phosphate; Hydrogen Ion; LysoPA(20:0/0:0); NAD; NADH; PA(20:0/20:0); Phosphate; TG(20:0/20:0/18:3(6Z,9Z,12Z)); Water; γ-Linolenoyl-CoA

Reactions among these elements
1. Dihydroxyacetone phosphate + NADH => Glycerol 3-phosphate + NAD; enzyme: Glycerol-3-phosphate dehydrogenase [NAD(+)], cytoplasmic (Gpd1)
2. Eicosanoyl-CoA + Glycerol 3-phosphate => Coenzyme A + LysoPA(20:0/0:0); enzyme: Glycerol-3-phosphate acyltransferase (Gpam)
3. LysoPA(20:0/0:0) + Eicosanoyl-CoA => Coenzyme A + PA(20:0/20:0); enzyme: 1-Acyl-sn-glycerol-3-phosphate acyltransferase (Agpat2)
4. PA(20:0/20:0) + Water => DG(20:0/20:0/0:0) + Phosphate; enzyme: Phosphatidate phosphatase (Lpin1)
5. DG(20:0/20:0/0:0) + γ-Linolenoyl-CoA => TG(20:0/20:0/18:3(6Z,9Z,12Z)) + Coenzyme A; enzyme: Diacylglycerol O-acyltransferase

References
PMID 3027100, PMID 3755721, PMID 3015943, PMID 1721057, PMID 16682971, PMID 16141072, PMID 9299423, PMID 14656967, PMID 15367102, PMID 11792863, PMID 11138012, PMID 9789033

Pathway: De Novo Triacylglycerol Biosynthesis TG(20:0/20:0/18:3(6Z,9Z,12Z)) (SMP0133476)